# One carbon pool by folate - Serratia sp. FGI94
KEGG pathway smaf00670
Organism: Serratia sp. FGI94 (Prokaryotes > Bacteria > Enterobacteria > Serratia)
The steps and any description are KEGG's general ones. This genome's genes are matched to them by orthology.
Class: Metabolism > Metabolism of cofactors and vitamins

## Betaine biosynthesis, choline => betaine (module M00555, complete in this genome)
1) Choline => Betaine aldehyde. Choline + Acceptor <=> Betaine aldehyde + Reduced acceptor (R01025, EC 1.1.99.1). Catalysed by choline dehydrogenase: D781_1433.
2) Betaine aldehyde => Betaine. Betaine aldehyde + NAD+ + H2O <=> Betaine + NADH + 2 H+ (R02565, EC 1.2.1.8). Catalysed by betaine-aldehyde dehydrogenase: D781_1432. Alternatively: Betaine aldehyde + NADP+ + H2O <=> Betaine + NADPH + 2 H+ (R02566, EC 1.2.1.8). Catalysed by betaine-aldehyde dehydrogenase: D781_1432.

## Cysteine biosynthesis, homocysteine + serine => cysteine (module M00338, complete in this genome)
1) L-Serine + L-Homocysteine => L-Cystathionine. L-Serine + L-Homocysteine <=> L-Cystathionine + H2O (R01290, EC 4.2.1.22). Catalysed by cystathionine beta-synthase: D781_1541.
2) L-Cystathionine => L-Cysteine. L-Cystathionine + H2O <=> L-Cysteine + Ammonia + 2-Oxobutanoate (R01001, EC 4.4.1.1). Catalysed by cystathionine gamma-lyase: D781_1540.

## C1-unit interconversion, prokaryotes (module M00140, partly present)
1) Tetrahydrofolate <=> 5,10-Methylenetetrahydrofolate. 5,10-Methylenetetrahydrofolate + Glycine + H2O <=> Tetrahydrofolate + L-Serine (R00945, EC 2.1.2.1). Catalysed by glycine hydroxymethyltransferase: D781_3043, D781_3383.
2) 5,10-Methylenetetrahydrofolate <=> 5,10-Methenyltetrahydrofolate. 5,10-Methylenetetrahydrofolate + NADP+ <=> 5,10-Methenyltetrahydrofolate + NADPH (R01220, EC 1.5.1.5). Catalysed by methylenetetrahydrofolate dehydrogenase (NADP+) / methenyltetrahydrofolate cyclohydrolase: D781_1092.
3) 5,10-Methenyltetrahydrofolate <=> 10-Formyltetrahydrofolate. 5,10-Methenyltetrahydrofolate + H2O <=> 10-Formyltetrahydrofolate + H+ (R01655, EC 3.5.4.9). Catalysed by methylenetetrahydrofolate dehydrogenase (NADP+) / methenyltetrahydrofolate cyclohydrolase: D781_1092.
4) 10-Formyltetrahydrofolate <=> Tetrahydrofolate. Reaction R00943. No gene is listed for this step.

## Further reactions
* L-Methionine => S-Adenosyl-L-methionine. Orthophosphate + Diphosphate + S-Adenosyl-L-methionine <=> ATP + L-Methionine + H2O (R00177, EC 2.5.1.6). Catalysed by S-adenosylmethionine synthetase: D781_3695.
* 5-Methyltetrahydrofolate <=> Tetrahydrofolate. 5-Methyltetrahydrofolate + L-Homocysteine <=> Tetrahydrofolate + L-Methionine (R00946, EC 2.1.1.13). Catalysed by 5-methyltetrahydrofolate--homocysteine methyltransferase: D781_4212.
* Tetrahydrofolate <=> 5,10-Methylenetetrahydrofolate. [Protein]-S8-aminomethyldihydrolipoyllysine + Tetrahydrofolate <=> Dihydrolipoylprotein + 5,10-Methylenetetrahydrofolate + Ammonia (R04125, EC 2.1.2.10). Catalysed by glycine cleavage system T protein (aminomethyltransferase): D781_3653.
* 5,10-Methylenetetrahydrofolate <=> Dihydrofolate. dUMP + 5,10-Methylenetetrahydrofolate <=> Dihydrofolate + dTMP (R02101, EC 2.1.1.45). Catalysed by thymidylate synthase: D781_3564.
* Dihydrofolate <=> Tetrahydrofolate. Tetrahydrofolate + NAD+ <=> Dihydrofolate + NADH + H+ (R00936, EC 1.5.1.3). Catalysed by dihydrofolate reductase: D781_0673; dihydromonapterin reductase / dihydrofolate reductase: D781_2166.
* Dihydrofolate <=> Tetrahydrofolate. Tetrahydrofolate + NADP+ <=> Dihydrofolate + NADPH + H+ (R00939, EC 1.5.1.3). Catalysed by dihydrofolate reductase: D781_0673; dihydromonapterin reductase / dihydrofolate reductase: D781_2166.
* 5,10-Methylenetetrahydrofolate => 5-Methyltetrahydrofolate. 5-Methyltetrahydrofolate + NAD+ <=> 5,10-Methylenetetrahydrofolate + NADH + H+ (R07168, EC 1.5.1.54). Catalysed by methylenetetrahydrofolate reductase (NADH): D781_4452.
* 5,10-Methenyltetrahydrofolate => Folinic acid. Folinic acid <=> 5,10-Methenyltetrahydrofolate + H2O (R02300, EC 2.1.2.10). Catalysed by glycine cleavage system T protein (aminomethyltransferase): D781_3653.
* Folinic acid => 5,10-Methenyltetrahydrofolate. ATP + Folinic acid + H+ <=> ADP + Orthophosphate + 5,10-Methenyltetrahydrofolate (R02301, EC 6.3.3.2). Catalysed by 5-formyltetrahydrofolate cyclo-ligase: D781_3660.
* 5,10-Methenyltetrahydrofolate => Tetrahydrofolate. 5'-Phosphoribosylglycinamide + 5,10-Methenyltetrahydrofolate + H2O <=> 5'-Phosphoribosyl-N-formylglycinamide + Tetrahydrofolate (R04326, EC 2.1.2.2). Catalysed by phosphoribosylglycinamide formyltransferase 1: D781_3294.
* 10-Formyltetrahydrofolate => Tetrahydrofolate. 10-Formyltetrahydrofolate + H2O <=> Formate + Tetrahydrofolate (R00944, EC 3.5.1.10). Catalysed by formyltetrahydrofolate deformylase: D781_2456, D781_3048.
* 10-Formyltetrahydrofolate <=> Tetrahydrofolate. 10-Formyltetrahydrofolate + 5'-Phosphoribosylglycinamide <=> Tetrahydrofolate + 5'-Phosphoribosyl-N-formylglycinamide (R04325, EC 2.1.2.2). Catalysed by phosphoribosylglycinamide formyltransferase 1: D781_3294.
* 10-Formyltetrahydrofolate <=> Tetrahydrofolate. 10-Formyltetrahydrofolate + 1-(5'-Phosphoribosyl)-5-amino-4-imidazolecarboxamide <=> Tetrahydrofolate + 1-(5'-Phosphoribosyl)-5-formamido-4-imidazolecarboxamide (R04560, EC 2.1.2.3). Catalysed by phosphoribosylaminoimidazolecarboxamide formyltransferase / IMP cyclohydrolase: D781_0271.
* L-Homocysteine => L-Methionine. S-Methyl-L-methionine + L-Homocysteine <=> 2 L-Methionine (R11063, EC 2.1.1.10). Catalysed by homocysteine S-methyltransferase: D781_3249.
* Folate => Tetrahydrofolate. Tetrahydrofolate + 2 NAD+ <=> Folate + 2 NADH + 2 H+ (R00937, EC 1.5.1.3). Catalysed by dihydrofolate reductase: D781_0673.
* Folate => Tetrahydrofolate. Tetrahydrofolate + 2 NADP+ <=> Folate + 2 NADPH + 2 H+ (R00940, EC 1.5.1.3). Catalysed by dihydrofolate reductase: D781_0673.
* Folate <=> Dihydrofolate. Dihydrofolate + NAD+ <=> Folate + NADH + H+ (R02235, EC 1.5.1.3). Catalysed by dihydrofolate reductase: D781_0673.
* Folate <=> Dihydrofolate. Dihydrofolate + NADP+ <=> Folate + NADPH + H+ (R02236, EC 1.5.1.3). Catalysed by dihydrofolate reductase: D781_0673.

## Other genes on the map
* D781_3651: glycine dehydrogenase, decarboxylating [K00281; EC 1.4.4.2]
* D781_3746: dihydrolipoamide dehydrogenase [K00382; EC 1.8.1.4]
* D781_3652: glycine cleavage system H protein [K02437]

## Modules complete in this genome
* Tetrahydrofolate biosynthesis, GTP => THF (M00126)
* Cysteine biosynthesis, homocysteine + serine => cysteine (M00338)
* Betaine biosynthesis, choline => betaine (M00555)
* Glycine cleavage system (M00621)
